One subsystem of KBase model GCF_000012145.1, a genome-scale metabolic model of Rickettsia felis Marseille-URRWFXCal2: 3 reactions and 2 genes.
The model file names no subsystems; reactions are grouped by the subsystem or pathway that their identifiers have in BiGG, VMH, KEGG or MetaCyc, so a group may be only a fragment of its pathway.

- Maltose + Amylotriose <-> D-Glucose + Maltotetraose in the cytosol. Amylomaltase (maltotriose) (EC 2.4.1.25, 2.4.1.8, 3.2.1.20), encoded by RF_RS07910 and RF_RS07700.
- Maltose + Maltotetraose <-> D-Glucose + Maltopentaose in the cytosol. Amylomaltase (maltotetraose) (EC 2.4.1.25, 2.4.1.8, 3.2.1.20), encoded by RF_RS07910 and RF_RS07700.
- Maltose + Maltopentaose <-> D-Glucose + Maltohexaose in the cytosol. Amylomaltase (maltopentaose) (EC 2.4.1.25, 2.4.1.8, 3.2.1.20), encoded by RF_RS07910 and RF_RS07700.

Genes: RF_RS07910, RF_RS07700

Subsystem: Starch and sucrose metabolism